EMBL GEMs Mameliella alba CGMCC 1 7290: Folate Metabolism
Organism: Mameliella alba CGMCC 1 7290
11 reactions and 12 genes.
The model file names no subsystems; reactions are grouped by the subsystem or pathway that their identifiers have in BiGG, VMH, KEGG or MetaCyc, so a group may be only a fragment of its pathway.

- NADPH + Folate => 7,8-Dihydrofolate + NADP+ in the cytosol. Folate reductase (EC 1.5.1.3), encoded by WP_074623455.1.
- Glycolaldehyde + H2O + NAD+ => Glycolate + 2 H+ + NADH in the cytosol. Glycolaldehyde dehydrogenase (EC 1.2.1.21), encoded by WP_074622299.1 or WP_074623043.1.
- ATP + Formate + 5,6,7,8-Tetrahydrofolate => 10-Formyltetrahydrofolate + ADP + Phosphate in the cytosol. Formate-tetrahydrofolate ligase (EC 6.3.4.3), encoded by WP_074621266.1 or WP_074622390.1.
- H2O + 5,10-Methenyltetrahydrofolate <=> 10-Formyltetrahydrofolate + H+ in the cytosol. Methenyltetrahydrofolate cyclohydrolase (EC 3.5.4.9), encoded by WP_043141911.1 or WP_074621266.1 or WP_074622390.1.
- 5-Formyltetrahydrofolate + L-Glutamate + H+ => 5,6,7,8-Tetrahydrofolate + N-Formyl-L-glutamate in the cytosol. 5-Formyltetrahydrofolate (EC 2.1.2.5), no gene assigned.
- Glycine + NAD+ + 5,6,7,8-Tetrahydrofolate => CO2 + 5,10-Methylenetetrahydrofolate + NADH + Ammonium in the cytosol. Glycine Cleavage System (EC 2.1.2.10), encoded by WP_043143024.1 and WP_074621131.1 and WP_074622478.1 and WP_074623358.1.
- 5,10-Methylenetetrahydrofolate + NADP+ <=> 5,10-Methenyltetrahydrofolate + NADPH in the cytosol. Methylenetetrahydrofolate dehydrogenase (NADP) (EC 1.5.1.5), encoded by WP_043141911.1 or WP_074621266.1.
- H2O + 5,10-Methenyltetrahydrofolate => 5-Formyltetrahydrofolate + H+ in the cytosol. Tetrahydrofolate aminomethyltransferase (EC 2.1.2.10), no gene assigned.
- 5,10-Methylenetetrahydrofolate + NAD+ => 5,10-Methenyltetrahydrofolate + NADH in the cytosol. Methylenetetrahydrofolate dehydrogenase  NAD (EC 1.5.1.15), encoded by WP_043141679.1 or WP_074621266.1.
- 2 H+ + 5,10-Methylenetetrahydrofolate + NADH => 5-Methyltetrahydrofolate + NAD+ in the cytosol. 5,10-methylenetetrahydrofolate reductase (NADH) (EC 1.5.1.20), encoded by WP_074623684.1.
- H+ + 5,10-Methylenetetrahydrofolate + NADH => 5-Methyltetrahydrofolate + NAD+ in the cytosol. 5,10-methylenetetrahydrofolate reductase (NADH) (EC 1.5.1.20), encoded by WP_074623684.1.

Genes: WP_074623455.1, WP_074621266.1, WP_074622390.1, WP_074622299.1, WP_074623043.1, WP_043143024.1, WP_074621131.1, WP_074622478.1, WP_074623358.1, WP_043141911.1, WP_043141679.1, WP_074623684.1